Citrate cycle (TCA cycle) in an organism or community that the file does not name
Subsystem of 1496.6004.PATRIC.KEGGprot.bhi (csbl/cdifficile_diet_interactions), a genome-scale metabolic model of an organism or community that the file does not name. It holds 5 reactions and 5 genes.
The model file names no subsystems; reactions are grouped by the subsystem or pathway that their identifiers have in BiGG, VMH, KEGG or MetaCyc, so a group may be only a fragment of its pathway.
Gene identifiers with a prefix, such as cdf:CD630_10030, appear to be sequence matches in KEGG and can belong to other species.

1. Fumarate Hydratase, EC 4.2.1.2
   L-Malate ⇌ Fumarate + H2O  (cytosol)
   Genes: cdf:CD630_10030 or cdf:CD630_10040

2. Complex_II, EC 1.3.5.1
   Succinate + Q ⇌ QH2 + Fumarate  (cytosol)
   Genes: abae:CL176_02520

3. Pyruvic Carboxylase, EC 6.4.1.1
   ATP + Pyruvate + H2CO3 → ADP + Phosphate + Oxaloacetate + H+  (cytosol)
   Genes: cdf:CD630_00210

4. Aconitate Hydratase, EC 4.2.1.3, 4.2.1.4
   Citrate ⇌ H2O + cis-Aconitate  (cytosol)
   Genes: cdf:CD630_08330

5. Aconitate Hydratase, Cytoplasmic, Putative / Citrate Hydro-Lyase/Aconitase, Putative, EC 4.2.1.3
   cis-Aconitate + H2O ⇌ Isocitrate  (cytosol)
   Genes: cdf:CD630_08330